Clostridium_sp__ASF356_SEED_model (gregmedlock/bagm): Exchange and demand reactions
Organism: Clostridium sp. MD294
74 reactions.

Boundary reactions, extracellular_0, both ways: H+; Fumarate; Succinate; L-methionine R-oxide; Pb; Salicin; L-Proline; Na+; Cd2+; GLUM; D-Fructose; H2O; Cu2+; D-Mannitol; chromate; Maltose; L-Methionine; Sucrose; Dulcose; Xylose; D-Methionine; N-Acetyl-D-glucosamine; Ursin; Allantoin; Riboflavin; Amylotriose; Sorbitol; Cytosine; Mg; D-Mannose; Thiamin; fe3; Co2+; L-Methionine S-oxide; Hg2+; D-Glucose; Phosphate; TRHL; HYXN; Sulfate; Maltohexaose; BIOT; O2; Uracil; L-Glutamine; K+; CO2; Lanosterol; N2; octadecenoate; Menaquinone 7; Mn2+; Oxidized glutathione; Heme; L-Phenylalanine; NADP; L-Tyrosine; CoA; Cl-; L-Isoleucine; Zn2+; TTP; L-Valine; Folate; GTP; L-Tryptophan; meso-2,6-Diaminopimelate; Ala-Leu; Spermidine; Ca2+; L-Arginine.

Boundary reactions, cytosol_0, both ways: 4-5-dihydroxy-2-3-pentanedione; glycogen(n-1); Biomass.